One subsystem of MGYG000315127.gff (ParkinsonLab/ChickenGIT_modeling), a genome-scale metabolic model of an organism or community that the file does not name: 3 reactions and 1 gene.

- H+ + NADH + Maleylacetate => NAD + 3-Oxoadipate in the cytosol. 3-oxoadipate:NAD+ oxidoreductase (EC 1.3.1.32), encoded by MGYG000315127_13_36934_38349.
- H+ + NADPH + Maleylacetate => NADP + 3-Oxoadipate in the cytosol. 3-oxoadipate:NADP+ oxidoreductase (EC 1.3.1.32), encoded by MGYG000315127_13_36934_38349.
- H+ + NADH + 5-Methylmaleylacetate => NAD + 2-Methyl-3-oxoadipate in the cytosol. maleylacetate reductase (EC 1.3.1.32), encoded by MGYG000315127_13_36934_38349.

Subsystem: chlorosalicylate degradation